AGORA2 Lactobacillus plantarum IPLA88: O-glycan degradation
Organism: Lactobacillus plantarum IPLA88
4 reactions and 1 gene.
Reactions are grouped by the subsystem they have in other AGORA2 strains.

1. GD1b synthase
   CMP-N-acetyl-beta-neuraminate(2-) + ganglioside GM1 <=> CMP + GD1b + H+  (cytoplasm)
   Genes: L103_RS05580

2. GD2 synthase
   N-Acetyl-D-galactosaminyl-1,4-beta-N-acetylneuraminyl-2,3-alpha-D- galactosyl-1,4-beta-D-glucosylceramide + CMP-N-acetyl-beta-neuraminate(2-) <=> CMP + GD2 + H+  (cytoplasm)
   Genes: L103_RS05580

3. GQ1 synthase
   CMP-N-acetyl-beta-neuraminate(2-) + GT1a <=> CMP + GQ1 + H+  (cytoplasm)
   Genes: L103_RS05580

4. GT1b synthase
   CMP-N-acetyl-beta-neuraminate(2-) + N-acetylneuraminosyl-D-galactosyl-N-acetyl-D-galactosaminyl-(N-acetylneuraminosyl)-D-galactosyl-D-glucosylceramide dianion <=> CMP + GT1b + H+  (cytoplasm)
   Genes: L103_RS05580